One subsystem of B22L (wtscott31/megasphaera-mjr8396c-gem), a genome-scale metabolic model of an organism or community that the file does not name: 24 reactions and 5 genes.

1. (S)-malate hydro-lyase (fumarate-forming), EC 4.2.1.2
   L-Malate <=> H2O + Fumarate  (cytosol)
   KEGG R01082; MetaNetX MNXR99705

2. fumarate reductase, EC 1.3.5.1
   Fumarate + Menaquinol 8 => Succinate + Menaquinone 8  (cytosol)
   Genes: NZ_CP007443_1_614

3. Succinate:CoA ligase (ADP-forming), EC 6.2.1.5
   ATP + CoA + Succinate <=> Phosphate + ADP + Succinyl-CoA  (cytosol)
   Genes: NZ_CP007443_1_864 and NZ_CP007443_1_865
   KEGG R00405; MetaNetX MNXR104635

4. fumarate reductase complex (i.e. FRD, involved in anaerobic respiration, repressed in aerobic respiration), EC 1.3.5.1
   Succinate + Ubiquinone-8 => Fumarate + Ubiquinol-8  (cytosol)
   Genes: NZ_CP007443_1_614

5. fumarate reductase, EC 1.3.5.1
   Fumarate + 2-Demethylmenaquinol 8 => Succinate + 2-Demethylmenaquinone 8  (cytosol)
   Genes: NZ_CP007443_1_614

6. Succinic dehydrogenase, EC 1.3.5.1
   Succinate + Ubiquinone-6 => Fumarate + Ubiquinol-6  (cytosol)
   Genes: NZ_CP007443_1_614

7. fumarate reductase, EC 1.3.5.1
   Fumarate + Menaquinol6 => Succinate + Menaquinone6  (cytosol)
   Genes: NZ_CP007443_1_614

8. succinate dehydrogenase (menaquinol 7:0 proton), EC 1.3.5.1
   Fumarate [cytosol] + mql7 [extracellular space] <=> Succinate [cytosol] + Menaquinone 7 [extracellular space]
   Genes: NZ_CP007443_1_614

9. succinate dehydrogenase (methylmenaquinol 7: 0proton), EC 1.3.5.1
   Fumarate [cytosol] + methymenaquinol 7 [extracellular space] => Succinate [cytosol] + methylmenaquinone 7 [extracellular space]
   Genes: NZ_CP007443_1_614

10. citrate hydroxymutase, EC 4.2.1.3
   Citrate <=> Isocitrate  (cytosol)
   Genes: NZ_CP007443_1_1113
   KEGG R01324; MetaNetX MNXR95384

11. Isocitrate:NADP+ oxidoreductase (decarboxylating), EC 1.1.1.42
   NADP + Isocitrate => CO2 + NADPH + 2-Oxoglutarate  (cytosol)
   Genes: NZ_CP007443_1_832
   KEGG R00267; MetaNetX MNXR100781

12. Isocitrate:NADP+ oxidoreductase (decarboxylating), EC 1.1.1.42
   NADP + Isocitrate <=> H+ + NADPH + Oxalosuccinate  (cytosol)
   Genes: NZ_CP007443_1_832
   KEGG R01899; MetaNetX MNXR105340

13. oxalosuccinate carboxy-lyase (2-oxoglutarate-forming), EC 1.1.1.42
   H+ + Oxalosuccinate => CO2 + 2-Oxoglutarate  (cytosol)
   Genes: NZ_CP007443_1_832
   KEGG R00268; MetaNetX MNXR105305

14. Isocitrate:NADP+ oxidoreductase, EC 1.1.1.42
   NADP + D-threo-Isocitric acid <=> H+ + NADPH + Oxalosuccinate  (cytosol)
   Genes: NZ_CP007443_1_832

15. Isocitrate:NADP+ oxidoreductase, EC 1.1.1.42
   NADP + D-erythro-Isocitric acid <=> H+ + NADPH + Oxalosuccinate  (cytosol)
   Genes: NZ_CP007443_1_832

16. isocitrate hydro-lyase (cis-aconitate-forming), EC 4.2.1.3
   Isocitrate <=> H2O + cis-Aconitate  (cytosol)
   Genes: NZ_CP007443_1_1113
   KEGG R01900; MetaNetX MNXR95387

17. citrate hydro-lyase (cis-aconitate-forming), EC 4.2.1.3
   Citrate <=> H2O + cis-Aconitate  (cytosol)
   Genes: NZ_CP007443_1_1113
   KEGG R01325; MetaNetX MNXR95386

18. isocitrate hydro-lyase (cis-aconitate-forming), EC 4.2.1.3
   D-threo-Isocitric acid <=> H2O + cis-Aconitate  (cytosol)
   Genes: NZ_CP007443_1_1113

19. isocitrate hydro-lyase (cis-aconitate-forming), EC 4.2.1.3
   D-erythro-Isocitric acid <=> H2O + cis-Aconitate  (cytosol)
   Genes: NZ_CP007443_1_1113

20. Itaconate:CoA ligase (ADP-forming), EC 6.2.1.5
   H+ + ATP + CoA + Itaconate <=> Phosphate + ADP + Itaconyl-CoA  (cytosol)
   Genes: NZ_CP007443_1_864 and NZ_CP007443_1_865
   KEGG R02404; MetaNetX MNXR100884

21. citrate hydroxymutase, EC 4.2.1.3
   Citrate <=> D-threo-Isocitric acid  (cytosol)
   Genes: NZ_CP007443_1_1113

22. Isocitrate:NADP+ oxidoreductase (decarboxylating), EC 1.1.1.42
   NADP + D-threo-Isocitric acid => CO2 + NADPH + 2-Oxoglutarate  (cytosol)
   Genes: NZ_CP007443_1_832

23. citrate hydroxymutase, EC 4.2.1.3
   Citrate <=> D-erythro-Isocitric acid  (cytosol)
   Genes: NZ_CP007443_1_1113

24. Isocitrate:NADP+ oxidoreductase (decarboxylating), EC 1.1.1.42
   NADP + D-erythro-Isocitric acid => CO2 + NADPH + 2-Oxoglutarate  (cytosol)
   Genes: NZ_CP007443_1_832

Subsystem: reductive TCA cycle I